A KEGG organism pathway
Organism: Azoarcus olearius DQS-4 (Prokaryotes > Bacteria > Betaproteobacteria > Azoarcus)
Derived from the reference map by orthology, which does not show that the pathway is active here.

[Reactions]
* Malonyl-CoA + Acyl-carrier protein => Malonyl-[acyl-carrier protein]. Malonyl-CoA + Acyl-carrier protein <=> CoA + Malonyl-[acyl-carrier protein] (R01626, EC 2.3.1.39). Catalysed by [acyl-carrier-protein] S-malonyltransferase: dqs_1749.
* Apo-[acyl-carrier protein] => Acyl-carrier protein. CoA + Apo-[acyl-carrier protein] <=> Adenosine 3',5'-bisphosphate + Acyl-carrier protein (R01625, EC 2.7.8.7). Catalysed by holo-[acyl-carrier protein] synthase: dqs_1771.

[Other genes on the map]
* dqs_1751: acyl carrier protein [K02078]
* dqs_0275: hypothetical protein [K02078]
* dqs_0298: acyl carrier protein [K02078]
* dqs_3389: hypothetical protein [K02078]

Name of this pathway: Mycolic acid biosynthesis - Azoarcus olearius DQS-4
KEGG pathway aoa00074
Class: Metabolism > Lipid metabolism
